One subsystem of 2676753.3 (emmamglass/bacterialvaginosis_interactions), a genome-scale metabolic model of Bifidobacteriaceae bacterium NR043: 3 reactions and 3 genes.
The model file names no subsystems; reactions are grouped by the subsystem or pathway that their identifiers have in BiGG, VMH, KEGG or MetaCyc, so a group may be only a fragment of its pathway.
Gene identifiers with a prefix, such as gva:HMPREF0424_1043, appear to be sequence matches in KEGG and can belong to other species.

1. Acetolactate Synthase, EC 2.2.1.6
   Pyruvate + H+ + 2-Oxobutyrate ⇌ CO2 + 2-Aceto-2-hydroxybutanoate  (cytosol)
   Genes: gva:HMPREF0424_1043

2. (S)-2-acetolactate pyruvate-lyase (carboxylating), EC 2.2.1.6, 4.1.3.18
   2 Pyruvate + H+ → CO2 + (2S)-2-hydroxy-2-methyl-3-oxobutanoate  (cytosol)
   Genes: gva:HMPREF0424_1043

3. Valine--Pyruvate Aminotransferase, EC 2.6.1.66
   L-Valine + Pyruvate ⇌ 3-Methyl-2-oxobutanoate + L-Alanine  (cytosol)
   Genes: gva:HMPREF0424_0819 or gva:HMPREF0424_1311

Subsystem: Valine, leucine and isoleucine biosynthesis